athaliana_plastidial_thylakoid_052324 (samseaver/omic_amn_mm): oleate biosynthesis I (plants)
Organism: Arabidopsis thaliana
3 reactions and 6 genes.
The model file names no subsystems; reactions are grouped by the subsystem or pathway that their identifiers have in BiGG, VMH, KEGG or MetaCyc, so a group may be only a fragment of its pathway.

- O2 + Stearoyl-[acyl-carrier protein] + Reduced-ferredoxins <=> 2 H2O + O-(S-(9Z)-octadecenoylpantetheine-4'-phosphoryl)-L-serine residue + Oxidized-ferredoxins in the d0. RXN-7903 (EC 1.14.19.2), encoded by SSI2 [AT2G43710] or AT3G02630.
- O-(S-(9Z)-octadecenoylpantetheine-4'-phosphoryl)-L-serine residue + H2O + H+ <=> Oleate + ACP in the d0. Acyl-[acyl-carrier protein] hydrolase (EC 3.1.2.14), encoded by FATB [AT1G08510] or FaTA [AT3G25110] or AT4G13050.
- Oleate + ATP + CoA => cis-octadec-9-enoyl-coa + PPi + AMP + H+ in the d0. acyl coa transferase (c18:1(c9)) (EC 6.2.1.3), encoded by LACS9 [AT1G77590].